Sulfur cycle - Providencia heimbachae
KEGG pathway phei01320
Organism: Providencia heimbachae (Prokaryotes > Bacteria > Enterobacteria > Providencia)
The steps and any description are KEGG's general ones. This genome's genes are matched to them by orthology.
Class: Pathway map

[Assimilatory sulfate reduction, sulfate => H2S (module M00176, complete in this genome)]
Step 1: Sulfate => Adenylyl sulfate. ATP + Sulfate <=> Diphosphate + Adenylyl sulfate (R00529, EC 2.7.7.4). Catalysed by sulfate adenylyltransferase subunit 1: cysN (NCTC12003_00947); sulfate adenylyltransferase subunit 2: cysD (NCTC12003_00946).
Step 2: Adenylyl sulfate => 3'-Phosphoadenylyl sulfate. ATP + Adenylyl sulfate <=> ADP + 3'-Phosphoadenylyl sulfate (R00509, EC 2.7.1.25). Catalysed by adenylylsulfate kinase: cysC (NCTC12003_00948).
Step 3: 3'-Phosphoadenylyl sulfate => Sulfite. Thioredoxin + 3'-Phosphoadenylyl sulfate <=> Thioredoxin disulfide + Sulfite + Adenosine 3',5'-bisphosphate (R02021, EC 1.8.4.8). Catalysed by phosphoadenosine phosphosulfate reductase: cysH (NCTC12003_00944).
Step 4: Sulfite => Hydrogen sulfide. Hydrogen sulfide + 3 NADP+ + 3 H2O <=> Sulfite + 3 NADPH + 3 H+ (R00858, EC 1.8.1.2). Catalysed by sulfite reductase (NADPH) flavoprotein alpha-component: cysJ (NCTC12003_00942); sulfite reductase (NADPH) hemoprotein beta-component: cysI (NCTC12003_00943).

[Further reactions]
Hydrogen sulfide => L-Cysteine. O-Acetyl-L-serine + Hydrogen sulfide <=> L-Cysteine + Acetate (R00897, EC 2.5.1.47). Catalysed by cysteine synthase: cysK (NCTC12003_01473).
Links Tetrathionate and Thiosulfate. Tetrathionate + 2 e- <=> 2 Thiosulfate (R10150). Catalysed by tetrathionate reductase subunit A: ddhA (NCTC12003_02639); tetrathionate reductase subunit B: ddhB (NCTC12003_02641); tetrathionate reductase subunit C: NCTC12003_02640.

[Modules complete in this genome]
Cysteine biosynthesis, serine => cysteine (M00021)
Assimilatory sulfate reduction, sulfate => H2S (M00176)
